Organism: Rattus norvegicus
Category: Metabolic

Description
A triglyceride (TG, triacylglycerol, TAG, or triacylglyceride) is an ester derived from glycerol and three fatty acids. Triglycerides are the main constituents of body fat in humans and other animals, as well as vegetable fat. They are also present in the blood to enable the bidirectional transference of adipose fat and blood glucose from the liver, and are a major component of human skin oils (Wikipedia). De novo biosynthesis of triglycerides is also known as the phosphatidic acid pathway, and it is mainly associated with the liver and adipose tissue. All membrane-localized enzymes are coloured dark green in the image. First, dihydroxyacetone phosphate (or glycerone phosphate) from glycolysis is used by the cytosolic enzyme glycerol-3-phosphate dehydrogenase [NAD(+)] to synthesize sn-glycerol 3-phosphate. Second, the mitochondrial outer membrane enzyme glycerol-3-phosphate acyltransferase esterifies an acyl-group to the sn-1 position of sn-glycerol 3-phosphate to form 1-acyl-sn-glycerol 3-phosphate (lysophosphatidic acid or LPA). The next three steps are localized to the endoplasmic reticulum membrane. The enzyme 1-acyl-sn-glycerol-3-phosphate acyltransferase converts LPA into phosphatidic acid (1,2-diacyl-sn-glycerol 3-phosphate) by esterifying an acyl-group to the sn-2 position of the glycerol backbone. Next, magnesium-dependent phosphatidate phosphatase catalyzes the conversion of phosphatidic acid into diacylglycerol. Last, the enzyme diacylglycerol O-acyltransferase synthesizes triacylglycerol from diacylglycerol and a fatty acyl-CoA.

Reactions and transport
1. NADH + Dihydroxyacetone phosphate + Hydrogen Ion => NAD + Glycerol 3-phosphate; catalysed by Glycerol-3-phosphate dehydrogenase [NAD(+)], cytoplasmic (Gpd1l)
2. Nonadecanoyl-CoA + Glycerol 3-phosphate => Coenzyme A + LPA(19:0/0:0); catalysed by Glycerol-3-phosphate acyltransferase 2, mitochondrial (Gpat2)
3. Transport: LPA(19:0/0:0) [Mitochondrial Outer Membrane] => LPA(19:0/0:0) [Endoplasmic Reticulum Membrane]
4. Isoheneicosanoyl-CoA + LPA(19:0/0:0) => Coenzyme A + PA(19:0/i-21:0); catalysed by 1-acylglycerol-3-phosphate O-acyltransferase 1
5. Water + PA(19:0/i-21:0) => DG(19:0/i-21:0/0:0) + Phosphate; catalysed by Lipin 2
6. DG(19:0/i-21:0/0:0) + Octanoyl-CoA => Coenzyme A + TG(19:0/i-21:0/8:0); catalysed by Diacylglycerol O-acyltransferase (Dgat1)

Linked pathways
Glycolysis via Dihydroxyacetone phosphate

Proteins
Glycerol-3-phosphate dehydrogenase [NAD(+)] (Gpd1l, D3ZAP9); Glycerol-3-phosphate acyltransferase 2, mitochondrial (Gpat2, D3ZI76); 1-acylglycerol-3-phosphate O-acyltransferase 1; Lipin 2; Diacylglycerol O-acyltransferase 1 (Dgat1, Q9ERM3)

Metabolites
Coenzyme A; DG(19:0/i-21:0/0:0); Dihydroxyacetone phosphate; Glycerol 3-phosphate; Hydrogen Ion; Isoheneicosanoyl-CoA; LPA(19:0/0:0); NAD; NADH; Nonadecanoyl-CoA; Octanoyl-CoA; PA(19:0/i-21:0); Phosphate; TG(19:0/i-21:0/8:0); Water

Pathway: De Novo Triacylglycerol Biosynthesis TG(19:0/i-21:0/8:0) (SMP0105324, PW106365)